One subsystem of universe_bacteria (cdanielmachado/carveme), a genome-scale metabolic model of an organism or community that the file does not name: 6 reactions.
The model file names no subsystems; reactions are grouped by the subsystem or pathway that their identifiers have in BiGG, VMH, KEGG or MetaCyc, so a group may be only a fragment of its pathway.

1. Myo-inositol 1-phosphatase
   H2O + 1D-myo-Inositol 1-phosphate → Myo-Inositol + Phosphate  (cytosol)

2. UDP-N-acetylglucosamine diphosphorylase
   N-Acetyl-D-glucosamine 1-phosphate + UTP + H+ → Diphosphate + UDP-N-acetyl-D-glucosamine  (cytosol)

3. UDP-N-acetylglucosamine 1-carboxyvinyltransferase
   Phosphoenolpyruvate + UDP-N-acetyl-D-glucosamine → Phosphate + UDP-N-acetyl-3-O-(1-carboxyvinyl)-D-glucosamine  (cytosol)

4. UDP-N-acetylglucosamine-N-acetylmuramyl-(pentapeptide)pyrophosphoryl-undecaprenol N-acetylglucosamine transferase
   Undecaprenyl-diphospho-N-acetylmuramoyl-L-alanyl-gamma-D-glutamyl-L-lysyl-D-alanyl-D-alanine + UDP-N-acetyl-D-glucosamine ⇌ Undecaprenyl-diphospho-N-acetylmuramoyl-(N-acetylglucosamine)-L-alanyl-gamma-D-glutamyl-L-lysyl-D-alanyl-D-alanine + UDP + H+  (cytosol)

5. Diacylglycerol kinase
   ATP + 1,2-diacyl-sn-glycerol 3-phosphate (MRSA) → ADP + H+ + Phosphatidic acid  (cytosol)

6. Phosphatidate phosphatase
   H2O + Phosphatidic acid → 1,2-diacyl-sn-glycerol 3-phosphate (MRSA) + Phosphate  (cytosol)

Subsystem: Cell Wall/Membrane/Envelope Metabolism